One subsystem of SRR9205817.asm1 (Gibbons-Lab/2021_microbiome_course_data), a genome-scale metabolic model of an organism or community that the file does not name: 42 reactions and 9 genes.
The model file names no subsystems; reactions are grouped by the subsystem or pathway that their identifiers have in BiGG, VMH, KEGG or MetaCyc, so a group may be only a fragment of its pathway.

1. 1,4-alpha-D-glucan transport via diffusion (extracellular to periplasm) irreversible, EC 2.4.1.161
   1,4-alpha-D-glucan [extracellular space] => 1,4-alpha-D-glucan [periplasm]

2. 2 5 diketo D gluconate transport via diffusion  extracellular to periplasm
   2,5-diketo-D-gluconate [extracellular space] <=> 2,5-diketo-D-gluconate [periplasm]

3. 3-methylbutanoic acid transport via diffusion (extracellular to periplasm)
   3-Methylbutanoic acid [extracellular space] <=> 3-Methylbutanoic acid [periplasm]

4. Protocatechuate outher membrane transport
   3,4-Dihydroxybenzoate [extracellular space] <=> 3,4-Dihydroxybenzoate [periplasm]

5. 4-Hydroxybenzoate transport (extracellular)
   4-Hydroxybenzoate [extracellular space] <=> 4-Hydroxybenzoate [periplasm]

6. 4 Oxopentanoate transport via diffusion
   4 Oxopentanoate [extracellular space] <=> 4 Oxopentanoate [periplasm]

7. N-acetylneuraminate transport via diffusion (extracellular to periplasm)
   N-Acetylneuraminate [extracellular space] <=> N-Acetylneuraminate [periplasm]

8. Ampicilin transport  extracellular
   Ampicillin [extracellular space] <=> Ampicillin [periplasm]

9. L Carnosine transport via diffusion  extracellular to periplasm
   L-Carnosine [extracellular space] <=> L-Carnosine [periplasm]

10. Chloramphenicol transport via TolC system
   Chloramphenicol [periplasm] + H+ [periplasm] => Chloramphenicol [extracellular space] + H+ [cytosol]
   Genes: k141_80_31 or (k141_108_59 and k141_130_35) or (k141_108_58 and k141_108_59 and k141_71_12)

11. Co transport via diffusion (extracellular to periplasm)
   Carbon monoxide [extracellular space] <=> Carbon monoxide [periplasm]
   Genes: none (spontaneous)

12. Doxorubicin transport via TolC system
   Doxorubicin [periplasm] + H+ [periplasm] => Doxorubicin [extracellular space] + H+ [cytosol]
   Genes: k141_108_59 and k141_130_35

13. Ferric-dicitrate transport via ton system (extracellular)
   Fe(III)dicitrate [extracellular space] + H+ [periplasm] => Fe(III)dicitrate [periplasm] + H+ [cytosol]
   Genes: k141_143_88

14. Fe-enterobactin transport via ton system (extracellular)
   Fe-enterobactin [extracellular space] + H+ [periplasm] => Fe-enterobactin [periplasm] + H+ [cytosol]
   Genes: k141_2_7 or k141_43_128

15. Fusidic acid transport via TolC system
   Fusidic acid [periplasm] + H+ [periplasm] => Fusidic acid [extracellular space] + H+ [cytosol]
   Genes: k141_108_59 and k141_130_35

16. Heptanoate transport via diffusion  extracellular to periplasm
   Heptanoate [extracellular space] => Heptanoate [periplasm]

17. MaltoseMaltotriose transport via diffusion (extracellular to periplasm) irreversible
   Maltose [extracellular space] => Maltose [periplasm]

18. 1-O-methyl-Beta-D-glucuronate via diffusion (extracellular)
   1-O-methyl-Beta-D-glucuronate [extracellular space] <=> 1-O-methyl-Beta-D-glucuronate [periplasm]

19. M xylene  outer membrane porin transport
   M-Xylene [extracellular space] <=> M-Xylene [periplasm]

20. Nitrogen exchange, diffusion (extra-organism to periplasm)
   Nitrogen [extracellular space] <=> Nitrogen [periplasm]

21. Phenylethanol transport difusion
   Phenylethyl alcohol [extracellular space] <=> Phenylethyl alcohol [periplasm]

22. 7 Phenylheptanoic acid transport via diffusion  extracellular to periplasm
   7 Phenylheptanoic acid [extracellular space] => 7 Phenylheptanoic acid [periplasm]

23. 6 Phenylhexanoic transport via diffusion  extracellular to periplasm
   6 Phenylhexanoic acid [extracellular space] => 6 Phenylhexanoic acid [periplasm]

24. 8 Phenyloctanoic acid transport via diffusion  extracellular to periplasm
   8 Phenyloctanoic acid [extracellular space] => 8 Phenyloctanoic acid [periplasm]

25. 5 Phenylvaleric acid transport via diffusion  extracellular to periplasm
   5 phenylvaleric acid [extracellular space] => 5 phenylvaleric acid [periplasm]

26. Pentanoate transport via diffusion (extracellular to periplasm)
   Pentanoate [extracellular space] <=> Pentanoate [periplasm]

27. P xylene  outer membrane porin transport
   P-methyltoluene [extracellular space] <=> P-methyltoluene [periplasm]

28. R 3 Hydroxy acid transport diffusion C50  extracellular to periplasm
   3 Hydroxypentanoic acid [periplasm] <=> 3 Hydroxypentanoic acid [extracellular space]

29. R 3 Hydroxy acid transport diffusion C70  extracellular to periplasm
   3 hydroxyheptanoic acid [periplasm] <=> 3 hydroxyheptanoic acid [extracellular space]

30. R 3 Hydroxyphenyl acid transport diffusion C50  extracellularperiplasm
   3 Hydroxy 5 phenylpentanoic acic [periplasm] <=> 3 Hydroxy 5 phenylpentanoic acic [extracellular space]

31. R 3 Hydroxyphenyl acid transport diffusion C60  extracellularperiplasm
   3 Hydroxy 6 phenylhexanoic acid [periplasm] <=> 3 Hydroxy 6 phenylhexanoic acid [extracellular space]

32. R 3 Hydroxyphenyl acid transport diffusion C70  extracellularperiplasm
   3 Hydroxy 7 phenylheptanoic acid [periplasm] <=> 3 Hydroxy 7 phenylheptanoic acid [extracellular space]

33. R 3 Hydroxyphenyl acid transport diffusion C80  extracellularperiplasm
   3 Hydroxy 8 phenyloctanoic acid [periplasm] <=> 3 Hydroxy 8 phenyloctanoic acid [extracellular space]

34. Salmochelin S4 Fe III transport via ton system extracellular
   H+ [periplasm] + Salmochelin-S4-Fe-III [extracellular space] => H+ [cytosol] + Salmochelin-S4-Fe-III [periplasm]
   Genes: k141_2_7 or k141_43_128

35. Siroheme ton dependend transport system  extracellular to periplasm
   H+ [periplasm] + Siroheme [extracellular space] => H+ [cytosol] + Siroheme [periplasm]
   Genes: k141_5_8

36. Trinitrotoluene transport via diffusion  extracellular to periplasm  irreversible
   2 4 6 Trinitrotoluene [extracellular space] => 2 4 6 Trinitrotoluene [periplasm]

37. Toluene  outer membrane porin transport
   Toluene [extracellular space] <=> Toluene [periplasm]

38. Tetracycline transport via TolC system
   H+ [periplasm] + Tetracycline [periplasm] => H+ [cytosol] + Tetracycline [extracellular space]
   Genes: k141_80_31 or (k141_108_59 and k141_130_35) or (k141_108_58 and k141_108_59 and k141_71_12)

39. Novobiocin transport via diffusion (extracellular to periplasm)
   Novobiocin [extracellular space] <=> Novobiocin [periplasm]
   Genes: none (spontaneous)

40. Novobiocin transport via TolC system
   H+ [periplasm] + Novobiocin [periplasm] => H+ [cytosol] + Novobiocin [extracellular space]
   Genes: k141_108_59 and k141_130_35

41. Protoheme transport irreversible out via diffusion (periplasm to extracellular)
   Protoheme [periplasm] => Protoheme [extracellular space]

42. Heme ton dependend transport system  extracellular to periplasm
   H+ [periplasm] + Protoheme [extracellular space] => H+ [cytosol] + Protoheme [periplasm]
   Genes: k141_5_8

Subsystem: Transport, Outer Membrane